Cardiolipin Biosynthesis CL(11:0/a-13:0/a-15:0/i-24:0) (SMP0260295)

Organism: Mus musculus
Category: Metabolite Pathway / Metabolic

Description:
Cardiolipin (CL) is an important component of the inner mitochondrial membrane where it constitutes about 20% of the total lipid composition. It is essential for the optimal function of numerous enzymes that are involved in mitochondrial energy metabolism (Wikipedia). Cardiolipin biosynthesis occurs mainly in the mitochondria, but there also exists an alternative synthesis route for CDP-diacylglycerol that takes place in the endoplasmic reticulum. This second route may supplement this pathway. All membrane-localized enzymes are coloured dark green in the image. First, dihydroxyacetone phosphate (or glycerone phosphate) from glycolysis is used by the cytosolic enzyme glycerol-3-phosphate dehydrogenase [NAD(+)] to synthesize sn-glycerol 3-phosphate. Second, the mitochondrial outer membrane enzyme glycerol-3-phosphate acyltransferase esterifies an acyl-group to the sn-1 position of sn-glycerol 3-phosphate to form 1-acyl-sn-glycerol 3-phosphate (lysophosphatidic acid or LPA). Third, the enzyme 1-acyl-sn-glycerol-3-phosphate acyltransferase converts LPA into phosphatidic acid (PA or 1,2-diacyl-sn-glycerol 3-phosphate) by esterifying an acyl-group to the sn-2 position of the glycerol backbone. PA is then transferred to the inner mitochondrial membrane to continue cardiolipin synthesis. Fourth, magnesium-dependent phosphatidate cytidylyltransferase catalyzes the conversion of PA into CDP-diacylglycerol. Fifth, CDP-diacylglycerol--glycerol-3-phosphate 3-phosphatidyltransferase synthesizes phosphatidylglycerophosphate (PGP). Sixth, phosphatidylglycerophosphatase and protein-tyrosine phosphatase dephosphorylates PGP to form phosphatidylglycerol (PG). Last, cardiolipin synthase catalyzes the synthesis of cardiolipin by transferring a phosphatidyl group from a second CDP-diacylglycerol to PG. It requires a divalent metal cation cofactor.

References:
PMID 3027100, PMID 3755721, PMID 3015943, PMID 1721057, PMID 16682971, PMID 16141072